Haemophilus_parainfluenzael (ChildrenGutMicrobialGEMs): genome-scale metabolic model of an organism that the file does not name

The model has 1150 reactions, 1023 metabolites and 0 genes. Metabolites by compartment: cyrosol 908, extracellular 115.

Subsystems (reactions, genes):
- Reactions with no subsystem: 521, 0
- Exchange and demand reactions: 122, 0
- Pyrimidine metabolism: 64, 0
- Purine metabolism: 55, 0
- Fatty acid biosynthesis: 25, 0
- Porphyrin and chlorophyll metabolism: 21, 0
- Lipopolysaccharide biosynthesis: 18, 0
- Phenylalanine, tyrosine and tryptophan biosynthesis: 18, 0
- Cysteine and methionine metabolism: 16, 0
- Folate biosynthesis: 16, 0
- Glycine, serine and threonine metabolism: 16, 0
- Glycolysis / Gluconeogenesis: 14, 0
- Ubiquinone and other terpenoid-quinone biosynthesis: 13, 0
- Terpenoid backbone biosynthesis: 12, 0
- Amino sugar and nucleotide sugar metabolism: 11, 0
- Pantothenate and CoA biosynthesis: 11, 0
- Histidine metabolism: 10, 0
- Arginine and proline metabolism: 10, 0
- Nicotinate and nicotinamide metabolism: 10, 0
- Alanine, aspartate and glutamate metabolism: 9, 0
- Vitamin B6 metabolism: 9, 0
- Riboflavin metabolism: 9, 0
- Valine, leucine and isoleucine biosynthesis: 9, 0
- Pentose phosphate pathway: 9, 0
- Lysine biosynthesis: 7, 0
- Thiamine metabolism: 7, 0
- Glyoxylate and dicarboxylate metabolism: 7, 0
- Pyruvate metabolism: 7, 0
- One carbon pool by folate: 7, 0
- Citrate cycle (TCA cycle): 6, 0
- Peptidoglycan biosynthesis: 6, 0
- Glutathione metabolism: 6, 0
- Tryptophan metabolism: 6, 0
- Galactose metabolism: 5, 0
- Streptomycin biosynthesis: 5, 0
- Glycerophospholipid metabolism: 5, 0
- Propanoate metabolism: 4, 0
- Sulfur metabolism: 3, 0
- D-Glutamine and D-glutamate metabolism: 3, 0
- Valine, leucine and isoleucine degradation: 3, 0
- Methane metabolism: 3, 0
- Nitrogen metabolism: 3, 0
- Biotin metabolism: 3, 0
- Taurine and hypotaurine metabolism: 2, 0
- Lysine degradation: 2, 0
- Fructose and mannose metabolism: 2, 0
- D-Alanine metabolism: 2, 0
- Inositol phosphate metabolism: 2, 0
- Butanoate metabolism: 2, 0
- Carbon fixation in photosynthetic organisms: 2, 0
- Starch and sucrose metabolism: 2, 0
- beta-Alanine metabolism: 2, 0
- Lipoic acid metabolism: 1, 0
- Selenocompound metabolism: 1, 0
- Glycerolipid metabolism: 1, 0
- Pentose and glucuronate interconversions: 1, 0
- Phenylalanine metabolism: 1, 0
- Carbon fixation pathways in prokaryotes: 1, 0
- Tropane, piperidine and pyridine alkaloid biosynthesis: 1, 0
- Toluene degradation: 1, 0

Biomass reaction GramNegativeBiomass auto biomass: 0.200831 L-Aspartate + 40.1102 ATP + 0.0125755 dCTP + 0.00309647 CoA + 0.246697 L-Arginine + 35.5403 H2O + 0.127801 L-Methionine + 0.427934 L-Alanine + 0.211073 L-Threonine + 0.00309647 ACP + 0.00309647 Pyridoxal phosphate + 0.00309647 Mg + 0.00309647 Menaquinone 8 + 0.135407 GTP + 0.00309647 NADP + 0.00309647 NAD + 0.00309647 fe3 + 0.00309647 Riboflavin + 0.219088 L-Glutamate + 0.0125755 dGTP + 0.0761465 L-Cysteine + 0.50987 Glycine + 0.285438 L-Lysine + 0.010648 Dianteisoheptadecanoylphosphatidylglycerol + 0.179456 L-Serine + 0.00309647 Siroheme + 0.00309647 Fe2+ + 0.0841036 CTP + 0.184355 L-Proline + 0.00309647 K+ + 0.00309647 Zn2+ + 0.0250106 Bactoprenyl diphosphate + 0.0250106 Peptidoglycan polymer (n subunits) + 0.00309647 Sulfate + 0.219088 L-Glutamine + 0.0194694 dATP + 0.00309647 GSH + 0.00309647 Spermidine + 0.0194694 TTP + 0.00309647 Mn2+ + 0.375389 L-Leucine + 0.120677 L-Tyrosine + 0.00309647 Tetrahydrofolate + 0.00309647 Ubiquinone-8 + 0.00309647 2-Demethylmenaquinone 8 + Protein biosynthesis + 0.00309647 5-Methyltetrahydrofolate + 0.0908319 UTP + 0.00309647 10-Formyltetrahydrofolate + DNA replication + 0.200831 L-Asparagine + 0.010648 Isoheptadecanoylcardiolipin (B. subtilis) + 0.010648 Diisoheptadecanoylphosphatidylglycerol + 0.00309647 FAD + 0.00309647 Putrescine + 0.010648 Anteisoheptadecanoylcardiolipin (B. subtilis) + 0.0472019 L-Tryptophan + 0.00309647 TPP + 0.00309647 S-Adenosyl-L-methionine + RNA transcription + 0.352233 L-Valine + 0.241799 L-Isoleucine + 0.154519 L-Phenylalanine + 0.010648 Dianteisoheptadecanoylphosphatidylethanolamine + 0.0792636 L-Histidine + 0.00309647 Cl- + 0.010648 Diisoheptadecanoylphosphatidylethanolamine + 0.010648 phosphatidylethanolamine dioctadecanoyl + 0.00309647 Heme + 0.00309647 Cu2+ + 0.00309647 Co2+ + 0.010648 Stearoylcardiolipin (B. subtilis) + 0.010648 Phosphatidylglycerol dioctadecanoyl + 0.0250106 core oligosaccharide lipid A + 0.00309647 Ca2+ + 0.00309647 Calomide => 0.484608 PPi + 40 H+ + 40 ADP + 39.9969 Phosphate + 0.0250106 Peptidoglycan polymer (n-1 subunits) + 0.00309647 Dimethylbenzimidazole + 0.00309647 Cobinamide + 0.00309647 apo-ACP + Biomass